Path2Models BMID000000140255: genome-scale metabolic model of Acinetobacter baumannii (strain ACICU)
Generated automatically from KEGG and MetaCyc with the SuBliMinaL Toolbox for the Path2Models project (PMID 24180668). The file also holds 1949 placeholder transport steps without genes, one for each metabolite, which are not listed.

The model has 2007 reactions, 3834 metabolites and 1658 genes. Metabolites by compartment: intracellular 1901, extracellular 1900, biomass 33.
The model assigns no subsystems; reactions are grouped by the KEGG pathway of their KEGG reaction, so a group may be only a fragment of its pathway. Arrows are two-way because the pipeline did not curate directions.

Subsystems (reactions, genes):
- Reactions with no subsystem: 737, 586
- Purine metabolism: 99, 145
- Arginine and proline metabolism: 54, 103
- Pyrimidine metabolism: 54, 59
- Pyruvate metabolism: 44, 100
- Fatty acid biosynthesis: 43, 26
- Cysteine and methionine metabolism: 39, 45
- Fatty acid degradation: 38, 68
- Glycolysis / Gluconeogenesis: 37, 83
- Glycine, serine and threonine metabolism: 37, 81
- Phenylalanine, tyrosine and tryptophan biosynthesis: 36, 52
- Alanine, aspartate and glutamate metabolism: 34, 60
- Amino sugar and nucleotide sugar metabolism: 33, 39
- Glyoxylate and dicarboxylate metabolism: 30, 56
- Porphyrin and chlorophyll metabolism: 30, 32
- Glycerophospholipid metabolism: 29, 46
- Folate biosynthesis: 29, 33
- Methane metabolism: 28, 56
- Valine, leucine and isoleucine degradation: 28, 48
- Carbon fixation pathways in prokaryotes: 27, 80
- Butanoate metabolism: 27, 65
- Pentose phosphate pathway: 26, 43
- One carbon pool by folate: 26, 27
- Phenylalanine metabolism: 26, 46
- Aminoacyl-tRNA biosynthesis: 26, 55
- Citrate cycle (TCA cycle): 25, 45
- Benzoate degradation: 25, 65
- Fatty acid elongation: 25, 31
- Valine, leucine and isoleucine biosynthesis: 24, 32
- Ubiquinone and other terpenoid-quinone biosynthesis: 23, 18
- Tyrosine metabolism: 22, 46
- Histidine metabolism: 22, 56
- Nicotinate and nicotinamide metabolism: 22, 33
- Propanoate metabolism: 21, 40
- Tryptophan metabolism: 21, 63
- Pantothenate and CoA biosynthesis: 20, 35
- Carbon fixation in photosynthetic organisms: 19, 36
- Nitrogen metabolism: 18, 30
- Biotin metabolism: 18, 21
- Terpenoid backbone biosynthesis: 17, 25
- Lysine biosynthesis: 17, 31
- Sulfur metabolism: 16, 26
- Glutathione metabolism: 16, 28
- Geraniol degradation: 15, 17
- Vitamin B6 metabolism: 15, 12
- Fructose and mannose metabolism: 14, 19
- Lysine degradation: 14, 36
- Peptidoglycan biosynthesis: 14, 21
- Xylene degradation: 14, 9
- Biosynthesis of unsaturated fatty acids: 13, 22
- Chlorocyclohexane and chlorobenzene degradation: 13, 6
- Fluorobenzoate degradation: 13, 7
- Lipopolysaccharide biosynthesis: 12, 24
- alpha-Linolenic acid metabolism: 12, 25
- Thiamine metabolism: 12, 16
- Riboflavin metabolism: 12, 23
- Glycerolipid metabolism: 11, 42
- beta-Alanine metabolism: 11, 23
- C5-Branched dibasic acid metabolism: 9, 11
- Selenocompound metabolism: 9, 11
- Toluene degradation: 9, 18
- Inositol phosphate metabolism: 8, 11
- Aminobenzoate degradation: 8, 23
- Dioxin degradation: 8, 5
- Starch and sucrose metabolism: 7, 11
- D-Glutamine and D-glutamate metabolism: 7, 24
- Styrene degradation: 7, 10
- Chloroalkane and chloroalkene degradation: 7, 6
- Cyanoamino acid metabolism: 6, 8
- Taurine and hypotaurine metabolism: 6, 13
- Tropane, piperidine and pyridine alkaloid biosynthesis: 6, 8
- Ether lipid metabolism: 6, 3
- Steroid degradation: 6, 2
- Galactose metabolism: 5, 7
- Pentose and glucuronate interconversions: 4, 8
- Ascorbate and aldarate metabolism: 4, 5
- Synthesis and degradation of ketone bodies: 4, 10
- Caprolactam degradation: 4, 14
- Polycyclic aromatic hydrocarbon degradation: 4, 6
- Phosphonate and phosphinate metabolism: 4, 5
- Arachidonic acid metabolism: 4, 5
- Lipoic acid metabolism: 4, 3
- Biosynthesis of siderophore group nonribosomal peptides: 3, 3
- Glucosinolate biosynthesis: 3, 4
- Isoquinoline alkaloid biosynthesis: 3, 7
- Nitrotoluene degradation: 3, 1
- Limonene and pinene degradation: 3, 6
- Phenylpropanoid biosynthesis: 3, 1
- Atrazine degradation: 2, 10
- Penicillin and cephalosporin biosynthesis: 2, 6
- Novobiocin biosynthesis: 2, 5
- D-Alanine metabolism: 2, 6
- Streptomycin biosynthesis: 2, 2
- Linoleic acid metabolism: 2, 6
- Naphthalene degradation: 2, 3
- Ethylbenzene degradation: 2, 3
- Butirosin and neomycin biosynthesis: 2, 8
- Retinol metabolism: 2, 2
- Benzoxazinoid biosynthesis: 1, 4
- Tetracycline biosynthesis: 1, 5
- Aflatoxin biosynthesis: 1, 5
- Biosynthesis of type II polyketide products: 1, 7
- Zeatin biosynthesis: 1, 1
- Biosynthesis of ansamycins: 1, 3
- Sphingolipid metabolism: 1, 1

Biomass reaction BIOMASS_REACTION: glycine + L-tyrosine zwitterion + L-aspartate(1-) + L-lysinium(1+) + L-threonine zwitterion + L-isoleucine zwitterion + L-leucine zwitterion + L-valine zwitterion + L-argininium(1+) + L-asparagine zwitterion + glutamate(1-) + L-glutamine zwitterion + L-proline + L-histidine zwitterion + L-alanine zwitterion + L-serine + L-cysteine zwitterion + L-methionine zwitterion + L-phenylalanine + L-tryptophan zwitterion + AMP + GMP(3-) + CMP + UMP(2-) + dAMP + dGMP(2-) + dCMP(2-) + dTMP + glycogen + ATP => ADP + phosphate + biomass